# Starch and sucrose metabolism - Paenibacillus sp. lzh-N1
KEGG pathway plzh00500
Organism: Paenibacillus sp. lzh-N1 (Prokaryotes > Bacteria > Bacilli > Paenibacillus)
Derived from the reference map by orthology, which does not show that the pathway is active here.
Only part of this genome's gene assignments is listed here.
Class: Metabolism > Carbohydrate metabolism

Glycogen biosynthesis, glucose-1P => glycogen/starch (module M00854, complete in this genome):
1) D-Glucose 1-phosphate => UDP-glucose. UTP + D-Glucose 1-phosphate <=> Diphosphate + UDP-glucose (R00289, EC 2.7.7.9). Catalysed by UTP--glucose-1-phosphate uridylyltransferase: galU (C0638_02010), galU (C0638_06095), galU (C0638_10600).
2) UDP-glucose => Amylose. Reaction R00292.
3) From the substrate of step 1: D-Glucose 1-phosphate => ADP-glucose. ATP + D-Glucose 1-phosphate <=> Diphosphate + ADP-glucose (R00948, EC 2.7.7.27). Catalysed by glucose-1-phosphate adenylyltransferase: glgD (C0638_22445).
4) ADP-glucose => Amylose. Reaction R02421.
5) Amylose <=> Starch (R02110, EC 2.4.1.18). Catalysed by 1,4-alpha-glucan branching enzyme: C0638_19690.

Further reactions:
  Starch => D-Glucose 1-phosphate. Starch + Orthophosphate <=> Amylose + D-Glucose 1-phosphate (R02111, EC 2.4.1.1). Catalysed by pullulanase: pulA (C0638_14655).
  alpha,alpha-Trehalose => alpha,alpha'-Trehalose 6-phosphate. alpha,alpha-Trehalose + Protein N(pi)-phospho-L-histidine <=> alpha,alpha'-Trehalose 6-phosphate + Protein histidine (R02780, EC 2.7.1.201). Catalysed by sugar PTS system EIIA component: C0638_07185; trehalose PTS system EIIBC or EIIBCA component: C0638_04530.
  Cellobiose => D-Glucose. Cellobiose + H2O <=> 2 D-Glucose (R00306, EC 3.2.1.21). Catalysed by beta-glucosidase: C0638_06145.
  Cellobiose => 6-Phospho-beta-D-glucosyl-(1,4)-D-glucose. Protein N(pi)-phospho-L-histidine + Cellobiose <=> Protein histidine + 6-Phospho-beta-D-glucosyl-(1,4)-D-glucose (R11172, EC 2.7.1.205). Catalysed by cellobiose PTS system EIIA component: C0638_08700, C0638_12680, C0638_13395; cellobiose PTS system EIIB component: C0638_08695, C0638_12675, C0638_13380; cellobiose PTS system EIIC component: celB (C0638_08705), C0638_12670, C0638_13390.
  6-Phospho-beta-D-glucosyl-(1,4)-D-glucose => D-Glucose 6-phosphate + D-Glucose. 6-Phospho-beta-D-glucosyl-(1,4)-D-glucose + H2O <=> D-Glucose + D-Glucose 6-phosphate (R00839, EC 3.2.1.86). Catalysed by 6-phospho-beta-glucosidase: C0638_13850.
  Cellulose => Cellodextrin. Cellulose + H2O <=> Cellulose + Cellodextrin (R11307, EC 3.2.1.4). Catalysed by endoglucanase: C0638_14995.
  Cellodextrin => Cellobiose + D-Glucose. Cellodextrin + (n-2) H2O <=> (n-2) D-Glucose + Cellobiose (R02887, EC 3.2.1.21). Catalysed by beta-glucosidase: C0638_06145.
  Cellodextrin <=> Cellobiose (R11308, EC 3.2.1.4). Catalysed by endoglucanase: C0638_14995.
  Starch <=> Dextrin + Maltose (R02112, EC 3.2.1.1). Catalysed by alpha-amylase: C0638_09010, C0638_21005.
  Maltose => Maltose 6'-phosphate. Protein N(pi)-phospho-L-histidine + Maltose <=> Protein histidine + Maltose 6'-phosphate (R04111, EC 2.7.1.208). Catalysed by sugar PTS system EIIA component: C0638_07185; maltose PTS system EIICB or EIICBA component: C0638_06440.
  Dextrin => D-Glucose. Dextrin + H2O <=> D-Glucose + Dextrin (R01791, EC 3.2.1.10). Catalysed by oligo-1,6-glucosidase: C0638_05545.
  Maltodextrin => Maltose. Maltodextrin + H2O <=> Maltose (R11262, EC 3.2.1.1). Catalysed by alpha-amylase: C0638_09010, C0638_21005.
  Sucrose => D-Glucose + D-Fructose. Sucrose + H2O <=> D-Fructose + D-Glucose (R00801, EC 3.2.1.10, 3.2.1.26). Catalysed by oligo-1,6-glucosidase: C0638_05545; beta-fructofuranosidase: C0638_11485, C0638_20655.
  Sucrose => Sucrose 6-phosphate. Sucrose + Protein N(pi)-phospho-L-histidine <=> Sucrose 6-phosphate + Protein histidine (R00811, EC 2.7.1.211). Catalysed by sucrose PTS system EIIBCA or EIIBC component: C0638_02280, C0638_04020, C0638_06245.
  Sucrose 6-phosphate => D-Fructose + D-Glucose 6-phosphate. Sucrose 6-phosphate + H2O <=> D-Fructose + D-Glucose 6-phosphate (R03921, EC 3.2.1.26). Catalysed by beta-fructofuranosidase: C0638_11485, C0638_20655.
  Isomaltose => D-Glucose. Isomaltose + H2O <=> alpha-D-Glucose + D-Glucose (R01718, EC 3.2.1.10). Catalysed by oligo-1,6-glucosidase: C0638_05545.
  Sucrose => Levan + D-Glucose. D-Glucose + Levan <=> Sucrose + Levan (R05140, EC 2.4.1.10). Catalysed by levansucrase: C0638_04175.
  beta-D-Glucoside => D-Glucose. beta-D-Glucoside + H2O <=> D-Glucose + ROH (R03527, EC 3.2.1.21). Catalysed by beta-glucosidase: C0638_06145.

Modules complete in this genome:
  Glycogen biosynthesis, glucose-1P => glycogen/starch (M00854)
